Nucleotide metabolism - Clostridiales bacterium FE2010
KEGG pathway cbaf01232
Organism: Clostridiales bacterium FE2010 (Prokaryotes > Bacteria > Clostridia > unclassified Eubacteriales)
The steps and any description are KEGG's general ones. This genome's genes are matched to them by orthology.
Only part of this genome's gene assignments is listed here.
Class: Pathway map

[Guanine ribonucleotide biosynthesis, IMP => GDP,GTP (module M00050, partly present)]
Step 1: IMP => Xanthosine 5'-phosphate. IMP + NAD+ + H2O <=> Xanthosine 5'-phosphate + NADH + H+ (R01130, EC 1.1.1.205). Catalysed by IMP dehydrogenase: guaB (JS518_06350).
Step 2: Xanthosine 5'-phosphate => GMP. ATP + Xanthosine 5'-phosphate + Ammonia <=> AMP + Diphosphate + GMP (R01230, EC 6.3.5.2). Catalysed by GMP synthase (glutamine-hydrolysing): guaA (JS518_09075), guaA (JS518_10015). Alternatively: ATP + Xanthosine 5'-phosphate + L-Glutamine + H2O <=> AMP + Diphosphate + GMP + L-Glutamate (R01231, EC 6.3.5.2). Catalysed by GMP synthase (glutamine-hydrolysing): guaA.
Step 3: GMP <=> GDP. ATP + GMP <=> ADP + GDP (R00332, EC 2.7.4.8). Catalysed by guanylate kinase: gmk (JS518_04175).
Step 4: GDP <=> GTP. Reaction R00330.

[Adenine ribonucleotide biosynthesis, IMP => ADP,ATP (module M00049, partly present)]
Step 1: IMP => N6-(1,2-Dicarboxyethyl)-AMP. GTP + IMP + L-Aspartate <=> GDP + Orthophosphate + N6-(1,2-Dicarboxyethyl)-AMP (R01135, EC 6.3.4.4). Catalysed by adenylosuccinate synthase: JS518_08160, JS518_12970.
Step 2: N6-(1,2-Dicarboxyethyl)-AMP => AMP. N6-(1,2-Dicarboxyethyl)-AMP <=> Fumarate + AMP (R01083, EC 4.3.2.2). Catalysed by adenylosuccinate lyase: JS518_08155.
Step 3: AMP <=> ADP. ATP + AMP <=> 2 ADP (R00127, EC 2.7.4.3). Catalysed by adenylate kinase: JS518_01010.
Step 4: ADP <=> ATP. Reaction R00331.

[Pyrimidine ribonucleotide biosynthesis, UMP => UDP/UTP,CDP/CTP (module M00052, partly present)]
Step 1: UMP <=> UDP. ATP + UMP <=> ADP + UDP (R00158, EC 2.7.4.22). Catalysed by uridylate kinase: JS518_09055.
Step 2: UDP <=> UTP. Reaction R00156.
Step 3: UTP => CTP. ATP + UTP + Ammonia <=> ADP + Orthophosphate + CTP (R00571, EC 6.3.4.2). Catalysed by CTP synthase: JS518_09585. Alternatively: ATP + UTP + L-Glutamine + H2O <=> ADP + Orthophosphate + CTP + L-Glutamate (R00573, EC 6.3.4.2). Catalysed by CTP synthase: JS518_09585.
Step 4: CTP <=> CDP. Reaction R00570.

[Guanine ribonucleotide degradation, GMP => Urate (module M00959, partly present)]
Step 1: GMP => Guanosine. GMP + H2O <=> Guanosine + Orthophosphate (R01227, EC 3.1.3.5). Catalysed by 5'/3'-nucleotidase: surE (JS518_05900); 5'-nucleotidase / UDP-sugar diphosphatase: JS518_10380.
Step 2: Guanosine <=> Guanine. Guanosine + Orthophosphate <=> Guanine + alpha-D-Ribose 1-phosphate (R02147, EC 2.4.2.1). Catalysed by purine-nucleoside phosphorylase: deoD (JS518_04935).
Step 3: Guanine => Xanthine. Reaction R01676.
Step 4: Xanthine => Urate. Reaction R02103 or R02107.

[Further reactions]
* dUTP => dUMP. dUTP + H2O <=> dUMP + Diphosphate (R02100, EC 3.6.1.23). Catalysed by dUTP diphosphatase: JS518_14645.
* dUMP => dTMP. 5,10-Methylenetetrahydrofolate + dUMP + NADPH + H+ <=> Tetrahydrofolate + dTMP + NADP+ (R06613, EC 2.1.1.148). Catalysed by thymidylate synthase (FAD): JS518_04990.
* IMP => Inosine. IMP + H2O <=> Inosine + Orthophosphate (R01126, EC 3.1.3.5). Catalysed by 5'/3'-nucleotidase: surE; 5'-nucleotidase / UDP-sugar diphosphatase: JS518_10380.
* AMP => Adenosine. AMP + H2O <=> Adenosine + Orthophosphate (R00183, EC 3.1.3.5). Catalysed by 5'/3'-nucleotidase: surE; 5'-nucleotidase / UDP-sugar diphosphatase: JS518_10380.
* Inosine <=> Hypoxanthine. Inosine + Orthophosphate <=> Hypoxanthine + alpha-D-Ribose 1-phosphate (R01863, EC 2.4.2.1). Catalysed by purine-nucleoside phosphorylase: deoD.
* Adenine <=> AMP. AMP + Diphosphate <=> Adenine + 5-Phospho-alpha-D-ribose 1-diphosphate (R00190, EC 2.4.2.7). Catalysed by adenine phosphoribosyltransferase: JS518_02705.
* Hypoxanthine => IMP. IMP + Diphosphate <=> Hypoxanthine + 5-Phospho-alpha-D-ribose 1-diphosphate (R01132, EC 2.4.2.8). Catalysed by hypoxanthine phosphoribosyltransferase: hpt (JS518_04110).
* dGTP => Deoxyguanosine. dGTP + H2O <=> Deoxyguanosine + Triphosphate (R01856, EC 3.1.5.1). Catalysed by dGTPase: JS518_05930.
* dGMP => Deoxyguanosine. dGMP + H2O <=> Deoxyguanosine + Orthophosphate (R01968, EC 3.1.3.5, 3.1.3.89). Catalysed by 5'/3'-nucleotidase: surE; 5'-deoxynucleotidase: yfbR (JS518_08015); 5'-nucleotidase / UDP-sugar diphosphatase: JS518_10380.
* Deoxyguanosine <=> Guanine. Deoxyguanosine + Orthophosphate <=> Guanine + 2-Deoxy-D-ribose 1-phosphate (R01969, EC 2.4.2.1). Catalysed by purine-nucleoside phosphorylase: deoD.
* Guanine => GMP. GMP + Diphosphate <=> Guanine + 5-Phospho-alpha-D-ribose 1-diphosphate (R01229, EC 2.4.2.22, 2.4.2.8). Catalysed by hypoxanthine phosphoribosyltransferase: hpt; xanthine phosphoribosyltransferase: JS518_01955.
* dGMP <=> dGDP. ATP + dGMP <=> ADP + dGDP (R02090, EC 2.7.4.8). Catalysed by guanylate kinase: gmk.
* Uracil => UMP. UMP + Diphosphate <=> Uracil + 5-Phospho-alpha-D-ribose 1-diphosphate (R00966, EC 2.4.2.9). Catalysed by uracil phosphoribosyltransferase: upp (JS518_05120); pyrimidine operon attenuation protein / uracil phosphoribosyltransferase: pyrR (JS518_04470).
* UMP => Uridine. UMP + H2O <=> Uridine + Orthophosphate (R00963, EC 3.1.3.5). Catalysed by 5'/3'-nucleotidase: surE; 5'-nucleotidase / UDP-sugar diphosphatase: JS518_10380.
* Uridine => UMP. ATP + Uridine <=> ADP + UMP (R00964, EC 2.7.1.48). Catalysed by uridine kinase: udk (JS518_03915), JS518_08325.
* Uridine => UMP. GTP + Uridine <=> GDP + UMP (R00968, EC 2.7.1.48). Catalysed by uridine kinase: udk, JS518_08325.
* Uridine <=> Uracil. Uridine + Orthophosphate <=> Uracil + alpha-D-Ribose 1-phosphate (R01876, EC 2.4.2.2). Catalysed by pyrimidine-nucleoside phosphorylase: JS518_12980.
* CMP => Cytidine. CMP + H2O <=> Cytidine + Orthophosphate (R00511, EC 3.1.3.5). Catalysed by 5'/3'-nucleotidase: surE; 5'-nucleotidase / UDP-sugar diphosphatase: JS518_10380.
* Cytidine => CMP. ATP + Cytidine <=> ADP + CMP (R00513, EC 2.7.1.48). Catalysed by uridine kinase: udk, JS518_08325.
* CMP <=> CDP. ATP + CMP <=> ADP + CDP (R00512, EC 2.7.4.25). Catalysed by CMP/dCMP kinase: JS518_08005.
* Cytidine => CMP. GTP + Cytidine <=> GDP + CMP (R00517, EC 2.7.1.48). Catalysed by uridine kinase: udk, JS518_08325.
* Cytidine <=> Cytosine. Cytidine + Orthophosphate <=> Cytosine + alpha-D-Ribose 1-phosphate (R02296, EC 2.4.2.2). Catalysed by pyrimidine-nucleoside phosphorylase: JS518_12980.
* dCMP => dUMP. dCMP + H2O <=> dUMP + Ammonia (R01663, EC 3.5.4.12). Catalysed by dCMP deaminase: JS518_02030.
* dUMP => Deoxyuridine. dUMP + H2O <=> Deoxyuridine + Orthophosphate (R02102, EC 3.1.3.5, 3.1.3.89). Catalysed by 5'/3'-nucleotidase: surE; 5'-deoxynucleotidase: yfbR; 5'-nucleotidase / UDP-sugar diphosphatase: JS518_10380.
* Deoxyuridine => dUMP. ATP + Deoxyuridine <=> ADP + dUMP (R02099, EC 2.7.1.21). Catalysed by thymidine kinase: JS518_11700.
* dCMP => Deoxycytidine. dCMP + H2O <=> Deoxycytidine + Orthophosphate (R01664, EC 3.1.3.5, 3.1.3.89). Catalysed by 5'/3'-nucleotidase: surE; 5'-deoxynucleotidase: yfbR; 5'-nucleotidase / UDP-sugar diphosphatase: JS518_10380.
* dCMP <=> dCDP. ATP + dCMP <=> ADP + dCDP (R01665, EC 2.7.4.25). Catalysed by CMP/dCMP kinase: JS518_08005.
* dTMP => Thymidine. dTMP + H2O <=> Thymidine + Orthophosphate (R01569, EC 3.1.3.5, 3.1.3.89). Catalysed by 5'/3'-nucleotidase: surE; 5'-deoxynucleotidase: yfbR; 5'-nucleotidase / UDP-sugar diphosphatase: JS518_10380.
* Thymidine => dTMP. ATP + Thymidine <=> ADP + dTMP (R01567, EC 2.7.1.21). Catalysed by thymidine kinase: JS518_11700.
* Thymidine <=> Thymine. Thymidine + Orthophosphate <=> Thymine + 2-Deoxy-D-ribose 1-phosphate (R01570, EC 2.4.2.2). Catalysed by pyrimidine-nucleoside phosphorylase: JS518_12980.
* dTTP => dTMP. dTTP + H2O <=> dTMP + Diphosphate (R11323, EC 3.6.1.-). Catalysed by nucleoside triphosphate pyrophosphatase: maf (JS518_04590).
* Adenosine <=> Adenine. Adenosine + Orthophosphate <=> Adenine + alpha-D-Ribose 1-phosphate (R01561, EC 2.4.2.1). Catalysed by purine-nucleoside phosphorylase: deoD.
* Xanthine => Xanthosine 5'-phosphate. Xanthosine 5'-phosphate + Diphosphate <=> Xanthine + 5-Phospho-alpha-D-ribose 1-diphosphate (R02142, EC 2.4.2.22, 2.4.2.8). Catalysed by hypoxanthine phosphoribosyltransferase: hpt; xanthine phosphoribosyltransferase: JS518_01955.
* Xanthosine 5'-phosphate => Xanthosine. Xanthosine 5'-phosphate + H2O <=> Xanthosine + Orthophosphate (R02719, EC 3.1.3.5). Catalysed by 5'/3'-nucleotidase: surE; 5'-nucleotidase / UDP-sugar diphosphatase: JS518_10380.
* Xanthosine <=> Xanthine. Xanthosine + Orthophosphate <=> Xanthine + alpha-D-Ribose 1-phosphate (R02297, EC 2.4.2.1). Catalysed by purine-nucleoside phosphorylase: deoD.
* ATP => dATP. ATP + Formate <=> dATP + CO2 + H2O (R11634, EC 1.1.98.6). Catalysed by ribonucleoside-triphosphate reductase (formate): JS518_11250.
* GTP => dGTP. GTP + Formate <=> dGTP + CO2 + H2O (R11633, EC 1.1.98.6). Catalysed by ribonucleoside-triphosphate reductase (formate): JS518_11250.
* UTP => UMP. UTP + H2O <=> UMP + Diphosphate (R00662, EC 3.6.1.-). Catalysed by nucleoside triphosphate pyrophosphatase: maf.
* UTP => dUTP. UTP + Formate <=> dUTP + CO2 + H2O (R11635, EC 1.1.98.6). Catalysed by ribonucleoside-triphosphate reductase (formate): JS518_11250.
* CTP => CMP. CTP + H2O <=> CMP + Diphosphate (R00515, EC 3.6.1.-). Catalysed by nucleoside triphosphate pyrophosphatase: maf.
* CTP => dCTP. CTP + Formate <=> dCTP + CO2 + H2O (R11636, EC 1.1.98.6). Catalysed by ribonucleoside-triphosphate reductase (formate): JS518_11250.
* 2'-Deoxyinosine 5'-phosphate => Deoxyinosine. 2'-Deoxyinosine 5'-phosphate + H2O <=> Deoxyinosine + Orthophosphate (R12958, EC 3.1.3.5, 3.1.3.89). Catalysed by 5'/3'-nucleotidase: surE; 5'-deoxynucleotidase: yfbR; 5'-nucleotidase / UDP-sugar diphosphatase: JS518_10380.
* Deoxyinosine <=> Hypoxanthine. Deoxyinosine + Orthophosphate <=> Hypoxanthine + 2-Deoxy-D-ribose 1-phosphate (R02748, EC 2.4.2.1). Catalysed by purine-nucleoside phosphorylase: deoD.
* dAMP <=> dADP. ATP + dAMP <=> ADP + dADP (R01547, EC 2.7.4.3). Catalysed by adenylate kinase: JS518_01010.
* dAMP => Deoxyadenosine. dAMP + H2O <=> Deoxyadenosine + Orthophosphate (R02088, EC 3.1.3.5, 3.1.3.89). Catalysed by 5'/3'-nucleotidase: surE; 5'-deoxynucleotidase: yfbR; 5'-nucleotidase / UDP-sugar diphosphatase: JS518_10380.
* Deoxyadenosine <=> Adenine. Deoxyadenosine + Orthophosphate <=> Adenine + 2-Deoxy-D-ribose 1-phosphate (R02557, EC 2.4.2.1). Catalysed by purine-nucleoside phosphorylase: deoD.
